Reactions with no subsystem in Lacticaseibacillus rhamnosus (part 2 of 2)
Subsystem of Lactobacillus rhamnosus strain Lrh33 (Tjmoutinho/Lactobacillus), a genome-scale metabolic model of Lacticaseibacillus rhamnosus. It holds 300 reactions and 230 genes.

reaction | equation | compartment | EC | gene rule | PMID
rxn05814_c: ATP:nucleoside-phosphate phosphotransferase | ATP + Nucleoside phosphate ⇌ ADP + NDP | cytosol | 2.7.4.4 | 47715_._171_._peg_._2592 | -
rxn10317_c: myristoyl-lipoteichoic acid synthesis (n=24), unlinked, D-alanine substituted | 24 ATP + 24 D-Alanine + Myristoyllipoteichoic acid (n=24), linked, unsubstituted → 24 PPi + 24 AMP + 50 H+ + Myristoyllipoteichoic acid (n=24), linked, D-alanine substituted | cytosol | - | 47715_._171_._peg_._2328 | -
rxn08296_c: diacylglycerol kinase (n-C14:1) | ATP + 1,2-Diacyl-sn-glycerol ditetradec-7-enoyl ⇌ ADP + 1,2-ditetradec-7-enoyl-sn-glycerol 3-phosphate | cytosol | 2.7.1.107 | 47715_._171_._peg_._2831 | -
rxn08308_c: CDP-diacylglycerol synthetase (n-C14:1) | CTP + 1,2-ditetradec-7-enoyl-sn-glycerol 3-phosphate ⇌ PPi + H+ + CDP-1,2-ditetradec-7-enoylglycerol | cytosol | 2.7.7.41 | 47715_._171_._peg_._2835 | -
rxn05733_c: O3-acetyl-L-serine:thiosulfate 2-amino-2-carboxyethyltransferase (reducing, L-cysteine-forming) | H2S2O3 + O-Acetyl-L-serine + trdrd → Acetate + H+ + Sulfite + L-Cysteine + trdox | cytosol | 2.5.1.47, 2.5.1.49 | 47715_._171_._peg_._668 | -
rxn00265_c: citrate oxaloacetate-lyase (forming acetate from the pro-S carboxymethyl group of citrate) | Citrate ⇌ Acetate + Oxaloacetate | cytosol | 4.1.3.6 | 47715_._171_._peg_._1300 or 47715_._171_._peg_._1301 or 47715_._171_._peg_._1299 | -
rxn08971_c: NADH dehydrogenase (menaquinone-8 & 0 protons) | NADH + H+ + Menaquinone 8 → NAD + Menaquinol 8 | cytosol | 1.6.5.3 | 47715_._171_._peg_._2890 | -
rxn08976_c: quinone reductase | NADH + H+ + 2-Demethylmenaquinone 8 → NAD + 2-Demethylmenaquinol 8 | cytosol | 1.6.5.2, 1.6.5.3 | 47715_._171_._peg_._2890 | -
rxn02687_c: rxn02687 | NAD + (R)-Mandelate ⇌ NADH + H+ + Benzoylformate | cytosol | 1.1.1.379, 1.2.1.- | 47715_._171_._peg_._2825 | -
rxn05413_c: 4-methyl-pentanoyl-ACP:malonyl-[acyl-carrier-protein] C-acyltransferase (decarboxylating) | Malonyl-acyl-carrierprotein- + 4-methyl-pentanoyl-ACP → CO2 + ACP + 6-methyl-3-oxo-heptanoyl-ACP | cytosol | 2.3.1.0 | (47715_._171_._peg_._2702 or 47715_._171_._peg_._2703) and 47715_._171_._peg_._2697 | -
rxn02703_c: ATP:sedoheptulose 1-phosphotransferase | ATP + Volemulose ⇌ ADP + Sedoheptulose 1-phosphate | cytosol | 2.7.1.3 | 47715_._171_._peg_._560 | -
rxn08521_c: reduced-riboflavin:NAD+ oxidoreductase | NADH + 2 H+ + Riboflavin ⇌ NAD + Reduced riboflavin | cytosol | 1.5.1.30, 1.5.1.41 | 47715_._171_._peg_._2582 | -
rxn02113_c: 2-Acetolactate carboxy-lyase | H+ + ALCTT → CO2 + ACTN | cytosol | 4.1.1.5 | 47715_._171_._peg_._1421 | -
rxn10060_c: NAD kinase (dTTP) | NAD + TTP ⇌ NADP + H+ + dTDP | cytosol | 2.7.1.23 | 47715_._171_._peg_._1194 | -
rxn12638_c: methionyl aminopeptidase | H2O + gly-pro-L → Glycine + L-Proline | cytosol | - | 47715_._171_._peg_._3102 or (47715_._171_._peg_._2577 or 47715_._171_._peg_._3053) | -
rxn05248_c: FACOAL150(anteiso) | ATP + CoA + fa4 → PPi + AMP + fa4coa | cytosol | 6.2.1.3 | 47715_._171_._peg_._2351 | -
rxn08792_c: lactate oxidation | L-Lactate + Ubiquinone-8 → Pyruvate + Ubiquinol-8 | cytosol | 1.1.2.3 | 47715_._171_._peg_._2513 or 47715_._171_._peg_._286 or 47715_._171_._peg_._3323 or 47715_._171_._peg_._927 | -
rxn02185_c: 2-Acetolactate pyruvate-lyase (carboxylating) | TPP + ALCTT ⇌ Pyruvate + 2-Hydroxyethyl-ThPP | cytosol | 2.2.1.6 | 47715_._171_._peg_._1422 or 47715_._171_._peg_._1423 | -
rxn05417_c: 6-methyl-heptanoyl-ACP:malonyl-[acyl-carrier-protein] C-acyltransferase (decarboxylating) | Malonyl-acyl-carrierprotein- + 6-methyl-heptanoyl-ACP → CO2 + ACP + 8-methyl-3-oxo-nonanoyl-ACP | cytosol | 2.3.1.0 | (47715_._171_._peg_._2702 or 47715_._171_._peg_._2703) and 47715_._171_._peg_._2697 | -
rxn01804_c: Citramalyl-CoA hydro-lyase | Citramalyl-CoA ⇌ H2O + Itaconyl-CoA | cytosol | 4.2.1.56 | 47715_._171_._peg_._1976 | -
rxn10256_c: isopentadecanoyl-Diacylglycerol kinase | ATP + 1,2-Diisopentadecanoyl-sn-glycerol ⇌ ADP + 1,2-diisopentadecanoyl-sn-glycerol 3-phosphate | cytosol | 2.7.1.107 | 47715_._171_._peg_._2831 | -
rxn10223_c: isopentadecanoyl-phosphatidate cytidylyltransferase | CTP + 1,2-diisopentadecanoyl-sn-glycerol 3-phosphate ⇌ PPi + H+ + CDP-1,2-diisopentadecanoylglycerol | cytosol | 2.7.7.41 | 47715_._171_._peg_._2835 | -
rxn03848_c: Biuret amidohydrolase | H2O + H+ + Biuret ⇌ CO2 + NH3 + Urea | cytosol | 3.5.1.84 | 47715_._171_._peg_._3279 | -
rxn00798_c: D-ribose aldose-ketose-isomerase | D-Ribose ⇌ D-Ribulose | cytosol | 5.3.1.20 | 47715_._171_._peg_._1053 | -
rxn08300_c: diacylglycerol kinase (n-C18:1) | ATP + 1,2-Diacyl-sn-glycerol dioctadec-11-enoyl ⇌ ADP + 1,2-dioctadec-11-enoyl-sn-glycerol 3-phosphate | cytosol | 2.7.1.107 | 47715_._171_._peg_._2831 | -
rxn08312_c: CDP-diacylglycerol synthetase (n-C18:1) | CTP + 1,2-dioctadec-11-enoyl-sn-glycerol 3-phosphate ⇌ PPi + H+ + CDP-1,2-dioctadec-11-enoylglycerol | cytosol | 2.7.7.41 | 47715_._171_._peg_._2835 | -
rxn08297_c: diacylglycerol kinase (n-C16:0) | ATP + 1,2-Diacyl-sn-glycerol dihexadecanoyl ⇌ ADP + 1,2-dihexadecanoyl-sn-glycerol 3-phosphate | cytosol | 2.7.1.107 | 47715_._171_._peg_._2831 | -
rxn08309_c: CDP-diacylglycerol synthetase (n-C16:0) | CTP + 1,2-dihexadecanoyl-sn-glycerol 3-phosphate ⇌ PPi + H+ + CDP-1,2-dihexadecanoylglycerol | cytosol | 2.7.7.41 | 47715_._171_._peg_._2835 | -
rxn10322_c: isopentadecanoyl-lipoteichoic acid synthesis (n=24), unlinked, D-alanine substituted | 24 ATP + 24 D-Alanine + Isopentadecanoyllipoteichoic acid (n=24), linked, unsubstituted → 24 PPi + 24 AMP + 48 H+ + Isopentadecanoyllipoteichoic acid (n=24), linked, D-alanine substituted | cytosol | - | 47715_._171_._peg_._2328 | -
rxn03406_c: Undecaprenyl-diphospho-N-acetylmuramoyl-(N-acetylglucosamine)- | ATP + NH3 + Undecaprenyl-diphospho-N-acetylmuramoyl-(N-acetylglucosamine)-L-alanyl-D-glutamyl-L-lysyl-D-alanyl-D-alanine → ADP + Phosphate + H+ + Undecaprenyl-diphospho-N-acetylmuramoyl-(N-acetylglucosamine)-L-alanyl-D-glutaminyl-L-lysyl-D-alanyl-D-alanine | cytosol | 6.3.1.2 | 47715_._171_._peg_._1568 | -
rxn09562_c: guanylate kinase (GMP:dATP) | H+ + dATP + GMP ⇌ GDP + dADP | cytosol | - | 47715_._171_._peg_._2592 | -
rxn03282_c: rxn03282 | NAD + 5beta-Cholestane-3alpha,7alpha,26-triol ⇌ NADH + H+ + 3alpha,7alpha-Dihydroxy-5beta-cholestan-26-al | cytosol | 1.1.1.1 | 47715_._171_._peg_._1163 or 47715_._171_._peg_._1949 | -
rxn01259_c: Isomaltose 6-alpha-D-glucanohydrolase | H2O + Brachiose → 2 D-Glucose | cytosol | 3.2.1.10 | 47715_._171_._peg_._1946 | -
rxn13784_c: RNA transcription | → RNA transcription | cytosol | - | 47715_._171_._peg_._1833 and 47715_._171_._peg_._1893 and 47715_._171_._peg_._1894 and 47715_._171_._peg_._2248 and 47715_._171_._peg_._2249 and 47715_._171_._peg_._2840 and 47715_._171_._peg_._2975 and 47715_._171_._peg_._3219 and 47715_._171_._peg_._440 | -
rxn02584_c: N-Methylhexanamide amidohydrolase | H2O + N-Methylhexanamide ⇌ Methanamine + Hexanoate | cytosol | 3.5.1.39 | 47715_._171_._peg_._1216 | -
rxn06181_c: ATP:[protein]-L-tyrosine O-phosphotransferase (receptor-type) | ATP + Protein tyrosine ⇌ ADP + Protein tyrosine phosphate | cytosol | 2.7.10.1, 2.7.10.2, 2.7.12.1 | 47715_._171_._peg_._2554 | -
rxn02379_c: alpha-D-Hexose 1-phosphate 1,6-phosphomutase | alpha-D-Hexose 1-phosphate ⇌ alpha-D-Hexose 6-phosphate | cytosol | 5.4.2.2 | 47715_._171_._peg_._509 | -
rxn10321_c: isotetradecanoyl-lipoteichoic acid synthesis (n=24), unlinked, D-alanine substituted | 24 ATP + 24 D-Alanine + Isotetradecanoyllipoteichoic acid (n=24), linked, unsubstituted → 24 PPi + 24 AMP + 48 H+ + Isotetradecanoyllipoteichoic acid (n=24), linked, D-alanine substituted | cytosol | - | 47715_._171_._peg_._2328 | -
rxn12643_c: aminopeptidase | H2O + Ala-Leu → L-Alanine + L-Leucine | cytosol | 3.4.13.18 | 47715_._171_._peg_._3102 or (47715_._171_._peg_._2577 or 47715_._171_._peg_._3053) | -
rxn05872_c: Secondary_alcohol:NAD+ oxidoreductase | NAD + Secondary alcohol ⇌ NADH + H+ + Ketone | cytosol | 1.1.1.1 | 47715_._171_._peg_._1163 or 47715_._171_._peg_._1949 | -
rxn10299_c: myristoyl-lipoteichoic acid synthesis (n=24), linked, glucose substituted | 24 UDP-glucose + Myristoyllipoteichoic acid (n=24), linked, unsubstituted ⇌ 24 UDP + Myristoyllipoteichoic acid (n=24), linked, glucose substituted | cytosol | 2.4.1.52 | 47715_._171_._peg_._2633 or 47715_._171_._peg_._2634 or 47715_._171_._peg_._3049 or 47715_._171_._peg_._3050 | -
rxn05251_c: FACOAL170(anteiso) | ATP + CoA + fa12 → PPi + AMP + fa12coa | cytosol | 6.2.1.3 | 47715_._171_._peg_._2351 | -
rxn13782_c: Protein biosynthesis | → Protein biosynthesis | cytosol | - | (47715_._171_._peg_._1201 or 47715_._171_._peg_._2368) and (47715_._171_._peg_._1312 or 47715_._171_._peg_._2615) and 47715_._171_._peg_._1014 and 47715_._171_._peg_._1178 and 47715_._171_._peg_._1227 and 47715_._171_._peg_._1261 and 47715_._171_._peg_._1487 and 47715_._171_._peg_._1488 and 47715_._171_._peg_._1545 and 47715_._171_._peg_._1593 and 47715_._171_._peg_._1601 and 47715_._171_._peg_._1602 and 47715_._171_._peg_._1723 and 47715_._171_._peg_._1728 and 47715_._171_._peg_._1729 and 47715_._171_._peg_._1747 and 47715_._171_._peg_._1836 and 47715_._171_._peg_._1837 and 47715_._171_._peg_._2315 and 47715_._171_._peg_._2468 and 47715_._171_._peg_._2498 and 47715_._171_._peg_._2499 and 47715_._171_._peg_._2574 and 47715_._171_._peg_._2576 and 47715_._171_._peg_._2598 and 47715_._171_._peg_._2605 and 47715_._171_._peg_._2630 and 47715_._171_._peg_._2671 and 47715_._171_._peg_._272 and 47715_._171_._peg_._2720 and 47715_._171_._peg_._278 and 47715_._171_._peg_._2818 and 47715_._171_._peg_._2894 and 47715_._171_._peg_._2982 and 47715_._171_._peg_._2986 and 47715_._171_._peg_._2995 and 47715_._171_._peg_._3037 and 47715_._171_._peg_._3206 and 47715_._171_._peg_._3208 and 47715_._171_._peg_._3217 and 47715_._171_._peg_._34 and 47715_._171_._peg_._35 and 47715_._171_._peg_._36 and 47715_._171_._peg_._424 and 47715_._171_._peg_._425 and 47715_._171_._peg_._439 and 47715_._171_._peg_._441 and 47715_._171_._peg_._442 and 47715_._171_._peg_._443 and 47715_._171_._peg_._447 and 47715_._171_._peg_._448 and 47715_._171_._peg_._449 and 47715_._171_._peg_._450 and 47715_._171_._peg_._451 and 47715_._171_._peg_._452 and 47715_._171_._peg_._453 and 47715_._171_._peg_._454 and 47715_._171_._peg_._455 and 47715_._171_._peg_._456 and 47715_._171_._peg_._457 and 47715_._171_._peg_._458 and 47715_._171_._peg_._459 and 47715_._171_._peg_._460 and 47715_._171_._peg_._461 and 47715_._171_._peg_._462 and 47715_._171_._peg_._463 and 47715_._171_._peg_._464 and 47715_._171_._peg_._465 and 47715_._171_._peg_._466 and 47715_._171_._peg_._473 and 47715_._171_._peg_._474 and 47715_._171_._peg_._640 and 47715_._171_._peg_._704 and 47715_._171_._peg_._758 and 47715_._171_._peg_._896 | -
rxn00546_c: D-Mannitol-1-phosphate:NAD+ 5-oxidoreductase | NAD + D-mannitol-1-phosphate ⇌ NADH + H+ + D-fructose-6-phosphate | cytosol | 1.1.1.17 | (47715_._171_._peg_._1477 or 47715_._171_._peg_._987) or (47715_._171_._peg_._1477 or 47715_._171_._peg_._987) | -
rxn00557_c: ITP:D-fructose-6-phosphate 1-phosphotransferase | ITP + D-fructose-6-phosphate ⇌ H+ + IDP + D-fructose-1,6-bisphosphate | cytosol | 2.7.1.11 | 47715_._171_._peg_._1033 | -
rxn00556_c: UTP:D-fructose-6-phosphate 1-phosphotransferase | UTP + D-fructose-6-phosphate ⇌ UDP + H+ + D-fructose-1,6-bisphosphate | cytosol | 2.7.1.11 | 47715_._171_._peg_._1033 | -
rxn04043_c: ADP:D-fructose-6-phosphate 1-phosphotransferase | ADP + D-fructose-6-phosphate ⇌ AMP + 2 H+ + D-fructose-1,6-bisphosphate | cytosol | 2.7.1.146 | 47715_._171_._peg_._794 | -
rxn00554_c: CTP:D-fructose-6-phosphate 1-phosphotransferase | CTP + D-fructose-6-phosphate ⇌ H+ + CDP + D-fructose-1,6-bisphosphate | cytosol | 2.7.1.11 | 47715_._171_._peg_._1033 | -
rxn00559_c: D-mannose-6-phosphate aldose-ketose-isomerase | D-mannose-6-phosphate ⇌ D-fructose-6-phosphate | cytosol | 5.3.1.8 | 47715_._171_._peg_._1091 | -
rxn00558_c: D-glucose-6-phosphate aldose-ketose-isomerase | D-glucose-6-phosphate ⇌ D-fructose-6-phosphate | cytosol | 5.3.1.9 | 47715_._171_._peg_._102 or 47715_._171_._peg_._729 | -
rxn05429_c: 12-methyl-tridecanoyl-ACP:malonyl-[acyl-carrier-protein] C-acyltransferase (decarboxylating) | Malonyl-acyl-carrierprotein- + 12-methyl-tridecanoyl-ACP → CO2 + ACP + 14-methyl-3-oxo-pentadecanoyl-ACP | cytosol | 2.3.1.0 | (47715_._171_._peg_._2702 or 47715_._171_._peg_._2703) and 47715_._171_._peg_._2697 | -
rxn10258_c: isohexadecanoyl-Diacylglycerol kinase | ATP + 1,2-Diisohexadecanoyl-sn-glycerol ⇌ ADP + 1,2-diisohexadecanoyl-sn-glycerol 3-phosphate | cytosol | 2.7.1.107 | 47715_._171_._peg_._2831 | -
rxn10225_c: isohexadecanoyl-phosphatidate cytidylyltransferase | CTP + 1,2-diisohexadecanoyl-sn-glycerol 3-phosphate ⇌ PPi + H+ + CDP-1,2-diisohexadecanoylglycerol | cytosol | 2.7.7.41 | 47715_._171_._peg_._2835 | -
rxn10316_c: palmitoyl-lipoteichoic acid synthesis (n=24), unlinked, D-alanine substituted | 24 ATP + 24 D-Alanine + Palmitoyllipoteichoic acid (n=24), linked, unsubstituted → 24 PPi + 24 AMP + 48 H+ + Palmitoyllipoteichoic acid (n=24), linked, D-alanine substituted | cytosol | - | 47715_._171_._peg_._2328 | -
rxn10324_c: isohexadecanoyl-lipoteichoic acid synthesis (n=24), unlinked, D-alanine substituted | 24 ATP + 24 D-Alanine + Isohexadecanoyllipoteichoic acid (n=24), linked, unsubstituted → 24 PPi + 24 AMP + 48 H+ + Isohexadecanoyllipoteichoic acid (n=24), linked, D-alanine substituted | cytosol | - | 47715_._171_._peg_._2328 | -
rxn02131_c: Sepiapterin aminohydrolase | H2O + H+ + Sepiapterin ⇌ NH3 + Xanthopterin-B2 | cytosol | 3.5.4.24 | 47715_._171_._peg_._2399 | -
rxn09450_c: fatty-acid--CoA ligase (hexadecenoate), peroxisomal | ATP + CoA + hexadecenoate → PPi + AMP + Hexadecenoyl-CoA | cytosol | - | 47715_._171_._peg_._2351 | -
rxn09989_c: Maltodextrin glucosidase (dextrin) | 5 H2O + Dextrin → 6 D-Glucose | cytosol | - | 47715_._171_._peg_._1946 | -
rxn10305_c: anteisopentadecanoyl-lipoteichoic acid synthesis (n=24), linked, glucose substituted | 24 UDP-glucose + Anteisopentadecanoyllipoteichoic acid (n=24), linked, unsubstituted ⇌ 24 UDP + Anteisopentadecanoyllipoteichoic acid (n=24), linked, glucose substituted | cytosol | 2.4.1.52 | 47715_._171_._peg_._2633 or 47715_._171_._peg_._2634 or 47715_._171_._peg_._3049 or 47715_._171_._peg_._3050 | -
rxn02737_c: UDPglucosamine 4-epimerase | UDP-glucosamine ⇌ UDP-galactosamine | cytosol | 5.1.3.16 | 47715_._171_._peg_._1531 or 47715_._171_._peg_._388 | -
rxn08025_c: Arbutin 6-phosphate glucohydrolase | H2O + Arbutin-6P ⇌ D-glucose-6-phosphate + Quinol | cytosol | 3.2.1.86 | 47715_._171_._peg_._1870 or 47715_._171_._peg_._1968 or 47715_._171_._peg_._2777 or 47715_._171_._peg_._3155 or 47715_._171_._peg_._649 or 47715_._171_._peg_._854 | -
rxn09992_c: 6-phospho-beta-glucosidase | H2O + Salicin-6P → D-glucose-6-phosphate + Saligenin | cytosol | - | 47715_._171_._peg_._1870 or 47715_._171_._peg_._1968 or 47715_._171_._peg_._2777 or 47715_._171_._peg_._3155 or 47715_._171_._peg_._649 or 47715_._171_._peg_._854 | -
rxn01754_c: ATP:erythritol 4-phosphotransferase | ATP + Phycite ⇌ ADP + D-Erythritol 4-phosphate | cytosol | 2.7.1.27 | 47715_._171_._peg_._1083 or 47715_._171_._peg_._2649 or 47715_._171_._peg_._2990 | -
rxn05460_c: 3-Oxooctodecanoyl-ACP:malonyl-[acyl-carrier-protein] C-acyltransferase (decarboxylating) | hexadecanoyl-acp + Malonyl-acyl-carrierprotein- → CO2 + ACP + 3-Oxooctodecanoyl-ACP | cytosol | 2.3.1.0 | (47715_._171_._peg_._2702 or 47715_._171_._peg_._2703) and 47715_._171_._peg_._2697 | -
rxn04132_c: rxn04132 | H2O + 5-Hydroxyisourate → CO2 + H+ + (R)-Allantoin | cytosol | - | - | -
rxn08793_c: L-Lactate dehydrogenase (menaquinone) | L-Lactate + Menaquinone 8 → Pyruvate + Menaquinol 8 | cytosol | 1.1.2.3 | 47715_._171_._peg_._2513 or 47715_._171_._peg_._286 or 47715_._171_._peg_._3323 or 47715_._171_._peg_._927 | -
rxn02576_c: ATP:viomycin O-phosphotransferase | ATP + Viomycin ⇌ ADP + H+ + O-Phosphoviomycin | cytosol | 2.7.1.103 | 47715_._171_._peg_._2831 | -
rxn10257_c: anteisopentadecanoyl-Diacylglycerol kinase | ATP + 1,2-Dianteisopentadecanoyl-sn-glycerol ⇌ ADP + 1,2-dianteisopentadecanoyl-sn-glycerol 3-phosphate | cytosol | 2.7.1.107 | 47715_._171_._peg_._2831 | -
rxn10224_c: anteisopentadecanoyl-phosphatidate cytidylyltransferase | CTP + 1,2-dianteisopentadecanoyl-sn-glycerol 3-phosphate ⇌ PPi + H+ + CDP-1,2-dianteisopentadecanoylglycerol | cytosol | 2.7.7.41 | 47715_._171_._peg_._2835 | -
rxn10323_c: anteisopentadecanoyl-lipoteichoic acid synthesis (n=24), unlinked, D-alanine substituted | 24 ATP + 24 D-Alanine + Anteisopentadecanoyllipoteichoic acid (n=24), linked, unsubstituted → 24 PPi + 24 AMP + 47 H+ + Anteisopentadecanoyllipoteichoic acid (n=24), linked, D-alanine substituted | cytosol | - | 47715_._171_._peg_._2328 | -
rxn06197_c: ATP:protein-L-histidine N(pi)-phosphotransferase | ATP + Protein histidine ⇌ ADP + H+ + Protein N-pros-phosphohistidine | cytosol | 2.7.13.1 | 47715_._171_._peg_._2051 or 47715_._171_._peg_._3163 | -
rxn03380_c: L-Serine hydro-lyase (adding homocysteine) | L-Serine + Selenohomocysteine ⇌ H2O + Selenocystathionine | cytosol | 4.2.1.22 | 47715_._171_._peg_._1828 | -
rxn05247_c: FACOAL140(ISO) | ATP + CoA + fa1 → PPi + AMP + fa1coa | cytosol | 6.2.1.3 | 47715_._171_._peg_._2351 | -
rxn10303_c: isotetradecanoyl-lipoteichoic acid synthesis (n=24), linked, glucose substituted | 24 UDP-glucose + Isotetradecanoyllipoteichoic acid (n=24), linked, unsubstituted ⇌ 24 UDP + Isotetradecanoyllipoteichoic acid (n=24), linked, glucose substituted | cytosol | 2.4.1.52 | 47715_._171_._peg_._2633 or 47715_._171_._peg_._2634 or 47715_._171_._peg_._3049 or 47715_._171_._peg_._3050 | -
rxn06750_c: rxn06750 | CMP-N-acetylneuraminate + GM2 ⇌ CMP + H+ + GD2 | cytosol | 2.4.99.8 | 47715_._171_._peg_._2585 | -
rxn03892_c: PPTT | Isopentenyldiphosphate + pendp → PPi + H+ + all-trans-Hexaprenyl diphosphate | cytosol | 2.5.1.-, 2.5.1.33 | (47715_._171_._peg_._3164 or 47715_._171_._peg_._773) or 47715_._171_._peg_._774 | -
rxn03891_c: trans-hexaprenyltranstransferase | Isopentenyldiphosphate + all-trans-Hexaprenyl diphosphate → PPi + H+ + all-trans-Heptaprenyl diphosphate | cytosol | 2.5.1.-, 2.5.1.30 | (47715_._171_._peg_._3164 or 47715_._171_._peg_._773) and 47715_._171_._peg_._774 | -
rxn12008_c: rxn12008 | Isopentenyldiphosphate + all-trans-Heptaprenyl diphosphate → PPi + H+ + Farnesylfarnesylgeraniol | cytosol | 2.5.1.- | - | -
rxn06870_c: [Protein]-L-serine epimerase | Protein serine ⇌ [Protein]-D-serine | cytosol | 5.1.1.16 | 47715_._171_._peg_._2330 | -
rxn05252_c: FACOAL170(ISO) | ATP + CoA + fa11 → PPi + AMP + fa11coa | cytosol | 6.2.1.3 | 47715_._171_._peg_._2351 | -
rxn06728_c: CMP-N-acetylneuraminate:alpha-N-acetylneuraminyl-2,3-beta-D-galactoside alpha-2,8-N-acetylneuraminyltransferase | CMP-N-acetylneuraminate + alpha-N-Acetylneuraminyl-2,3-beta-D-galactosyl-R ⇌ CMP + H+ + alpha-N-Acetylneuraminyl-2,8-alpha-N-acetylneuraminyl-2,3-beta-D- galactosyl-R | cytosol | 2.4.99.8 | 47715_._171_._peg_._2585 | -
rxn03002_c: S-Methyl-3-phospho-1-thio-D-glycerate phosphohydrolase | H2O + S-Methyl-3-phospho-1-thio-D-glycerate ⇌ Phosphate + H+ + S-Methyl-1-thio-D-glycerate | cytosol | 3.1.3.14 | 47715_._171_._peg_._1145 | -
rxn10306_c: isohexadecanoyl-lipoteichoic acid synthesis (n=24), linked, glucose substituted | 24 UDP-glucose + Isohexadecanoyllipoteichoic acid (n=24), linked, unsubstituted ⇌ 24 UDP + Isohexadecanoyllipoteichoic acid (n=24), linked, glucose substituted | cytosol | 2.4.1.52 | 47715_._171_._peg_._2633 or 47715_._171_._peg_._2634 or 47715_._171_._peg_._3049 or 47715_._171_._peg_._3050 | -
rxn02391_c: Lysolecithin 2,3-acylmutase | 3-Lysolecithin ⇌ 2-Lysolecithin | cytosol | 5.4.1.1 | 47715_._171_._peg_._2427 or 47715_._171_._peg_._397 | -
rxn05249_c: FACOAL150(ISO) | ATP + CoA + fa3 → PPi + AMP + fa3coa | cytosol | 6.2.1.3 | 47715_._171_._peg_._2351 | -
rxn01241_c: Dihydrolipoamide:NAD+ oxidoreductase | NAD + Dihydrolipoamide ⇌ NADH + H+ + Lipoamide | cytosol | 1.8.1.4 | 47715_._171_._peg_._2514 | -
rxn01243_c: 2-oxoglutarate:[dihydrolipoyllysine-residue succinyltransferase]-lipoyllysine 2-oxidoreductase (decarboxylating, acceptor-succinylating) | 2-Oxoglutarate + H+ + Lipoamide ⇌ CO2 + S-Succinyldihydrolipoamide | cytosol | 1.2.4.2 | 47715_._171_._peg_._1852 | -
rxn08294_c: diacylglycerol kinase (n-C12:0) | ATP + 1,2-Diacyl-sn-glycerol didodecanoyl ⇌ ADP + 1,2-didodecanoyl-sn-glycerol 3-phosphate | cytosol | 2.7.1.107 | 47715_._171_._peg_._2831 | -
rxn08306_c: CDP-diacylglycerol synthetase (n-C12:0) | CTP + 1,2-didodecanoyl-sn-glycerol 3-phosphate ⇌ PPi + H+ + CDP-1,2-didodecanoylglycerol | cytosol | 2.7.7.41 | 47715_._171_._peg_._2835 | -
rxn00608_c: 6-phospho-beta-D-glucosyl-(1->4)-D-glucose 6-phosphoglucohydrolase | H2O + cellobiose 6-phoshate → D-Glucose + D-glucose-6-phosphate | cytosol | 3.2.1.86 | (47715_._171_._peg_._1870 or 47715_._171_._peg_._1968 or 47715_._171_._peg_._2777 or 47715_._171_._peg_._3155 or 47715_._171_._peg_._649 or 47715_._171_._peg_._854) or (47715_._171_._peg_._1870 or 47715_._171_._peg_._1968 or 47715_._171_._peg_._2777 or 47715_._171_._peg_._3155 or 47715_._171_._peg_._649 or 47715_._171_._peg_._854) | -
rxn03409_c: Undecaprenyl-diphospho-N-acetylmuramoyl-(N-acetylglucosamine)- | ATP + NH3 + Undecaprenyl-diphospho-N-acetylmuramoyl--N-acetylglucosamine-L-ala-D-glu-meso-2-6-diaminopimeloyl-D-ala-D-ala → ADP + Phosphate + H+ + Undecaprenyl-diphospho-N-acetylmuramoyl-(N-acetylglucosamine)-L-alanyl-D-glutaminyl-meso-2,6-diaminopimeloyl-D-alanyl-D-alanine | cytosol | 6.3.1.2 | 47715_._171_._peg_._1568 | -
rxn03931_c: rxn03931 | H2O + DKDI → H+ + DKH | cytosol | 3.7.1.- | 47715_._171_._peg_._2126 | -
rxn03932_c: ATP:5-dehydro-2-deoxy-D-gluconate 6-phosphotransferase | ATP + DKH ⇌ ADP + H+ + DKHP | cytosol | - | 47715_._171_._peg_._2124 and 47715_._171_._peg_._2125 | -
rxn10052_c: adenylate kinase (Inorganic triphosphate) | AMP + Triphosphate ⇌ ADP + PPi | cytosol | - | 47715_._171_._peg_._445 | -
rxn04133_c: rxn04133 | H2O + 5-Hydroxyisourate → CO2 + H+ + Allantoin | cytosol | - | - | -
rxn02907_c: 11-Deoxycorticosterone ketol-isomerase | DOC ⇌ 20-Hydroxy-3-oxopregn-4-en-21-al | cytosol | 5.3.1.21 | 47715_._171_._peg_._1957 | -
rxn00231_c: Acetamide amidohydrolase | H2O + Acetamide → NH3 + Acetate | cytosol | 3.5.1.4 | 47715_._171_._peg_._3238 | -
rxn05421_c: 8-methyl-nonanoyl-ACP:malonyl-[acyl-carrier-protein] C-acyltransferase (decarboxylating) | Malonyl-acyl-carrierprotein- + 8-methyl-nonanoyl-ACP → CO2 + ACP + 10-methyl-3-oxo-undecanoyl-ACP | cytosol | 2.3.1.0 | (47715_._171_._peg_._2702 or 47715_._171_._peg_._2703) and 47715_._171_._peg_._2697 | -
rxn09296_c: hydrogen peroxide reductase (thioredoxin) | H2O2 + trdrd → 2 H2O + trdox | cytosol | 1.11.1.- | Thioredoxin or Thioredoxin | -
rxn10255_c: isotetradecanoyl-Diacylglycerol kinase | ATP + 1,2-Diisotetradecanoyl-sn-glycerol ⇌ ADP + 1,2-diisotetradecanoyl-sn-glycerol 3-phosphate | cytosol | 2.7.1.107 | 47715_._171_._peg_._2831 | -
rxn10222_c: isotetradecanoyl-phosphatidate cytidylyltransferase | CTP + 1,2-diisotetradecanoyl-sn-glycerol 3-phosphate ⇌ PPi + H+ + CDP-1,2-diisotetradecanoylglycerol | cytosol | 2.7.7.41 | 47715_._171_._peg_._2835 | -
rxn06517_c: S-Alkyl-L-cysteine S-oxide alkyl-sulfenate-lyase | S-Alkyl-L-cysteine S-oxide ⇌ Dehydroalanine + Alkyl sulfenate | cytosol | 4.4.1.4 | 47715_._171_._peg_._1186 | -
rxn09448_c: fatty-acid--CoA ligase (octadecenoate) | ATP + CoA + octadecenoate → PPi + AMP + Octadecenoyl-CoA | cytosol | - | 47715_._171_._peg_._2351 | -
rxn08295_c: diacylglycerol kinase (n-C14:0) | ATP + 1,2-Diacyl-sn-glycerol ditetradecanoyl ⇌ ADP + 1,2-ditetradecanoyl-sn-glycerol 3-phosphate | cytosol | 2.7.1.107 | 47715_._171_._peg_._2831 | -
rxn08307_c: CDP-diacylglycerol synthetase (n-C14:0) | CTP + 1,2-ditetradecanoyl-sn-glycerol 3-phosphate ⇌ PPi + H+ + CDP-1,2-ditetradecanoylglycerol | cytosol | 2.7.7.41 | 47715_._171_._peg_._2835 | -
rxn00905_c: 2-dehydropantoate formaldehyde-lyase (3-methyl-2-oxobutanoate-forming) | 2-Dehydropantoate ⇌ Formaldehyde + 3-Methyl-2-oxobutanoate | cytosol | 2.1.2.11, 4.1.2.12 | 47715_._171_._peg_._1247 | -
rxn03618_c: formaldehyde:NAD+ oxidoreductase (mycothiol-formylating) | NAD + Formaldehyde + Mycothiol ⇌ NADH + H+ + S-Formylmycothiol | cytosol | 1.2.1.-, 1.2.1.66 | 47715_._171_._peg_._2825 | -
rxn05425_c: 10-methyl-undecanoyl-ACP:malonyl-[acyl-carrier-protein] C-acyltransferase (decarboxylating) | Malonyl-acyl-carrierprotein- + 10-methyl-undecanoyl-ACP → CO2 + ACP + 12-methyl-3-oxo-tridecanoyl-ACP | cytosol | 2.3.1.0 | (47715_._171_._peg_._2702 or 47715_._171_._peg_._2703) and 47715_._171_._peg_._2697 | -
rxn08298_c: diacylglycerol kinase (n-C16:1) | ATP + 1,2-Diacyl-sn-glycerol dihexadec-9-enoyl ⇌ ADP + 1,2-dihexadec-9-enoyl-sn-glycerol 3-phosphate | cytosol | 2.7.1.107 | 47715_._171_._peg_._2831 | -
rxn08310_c: CDP-diacylglycerol synthetase (n-C16:1) | CTP + 1,2-dihexadec-9-enoyl-sn-glycerol 3-phosphate ⇌ PPi + H+ + CDP-1,2-dihexadec-9-enoylglycerol | cytosol | 2.7.7.41 | 47715_._171_._peg_._2835 | -
rxn10192_c: CDP-glycerol:poly(glycerophosphate) glycerophosphotransferase | 45 CDPglycerol + N-Acetyl-beta-D-mannosaminyl-1,4-N-acetyl-D- glucosaminyldiphosphoundecaprenol → 45 CMP + 45 H+ + Prenol-45n teichoic acid | cytosol | 2.7.8.12 | - | -
rxn10193_c: Poly(glycerol-phosphate) alpha-glucosyltransferase | 45 UDP-glucose + Prenol-45n teichoic acid ⇌ 45 UDP + Prenol-45n teichoic acid-glucose substituted | cytosol | 2.4.1.52 | 47715_._171_._peg_._2633 or 47715_._171_._peg_._2634 or 47715_._171_._peg_._3049 or 47715_._171_._peg_._3050 | -
rxn10191_c: D-alanine-poly(phosphoribitol) ligase | 45 ATP + 45 D-Alanine + Prenol-45n teichoic acid → 45 PPi + 45 AMP + 90 H+ + Prenol-45n teichoic acid-alanine substituted | cytosol | 6.1.1.13 | 47715_._171_._peg_._2325 and 47715_._171_._peg_._2326 and 47715_._171_._peg_._2328 | -
rxn10197_c: TECA4S | H2O + 30 UDP-glucose + 30 UDP-N-acetyl-D-galactosamine → 30 UDP + 30 H+ + 30 UMP + tcam | cytosol | - | - | -
rxn10283_c: isoheptadecanoyl-UDP-glucosyltransferase (monoglucosyl) | UDP-glucose + 1,2-Diisoheptadecanoyl-sn-glycerol → UDP + Monoglucosyl-1,2 diisoheptadecanoylglycerol | cytosol | - | - | -
rxn10274_c: isoheptadecanoyl-UDP-glucosyltransferase (diglucosyl) | UDP-glucose + Monoglucosyl-1,2 diisoheptadecanoylglycerol → UDP + Diglucosyl-1,2 diisoheptadecanoylglycerol | cytosol | - | - | -
rxn10292_c: isoheptadecanoyl-lipoteichoic acid synthesis (n=24), linked, unsubstituted | 24 CDPglycerol + Diglucosyl-1,2 diisoheptadecanoylglycerol → 24 CMP + 24 H+ + Isoheptadecanoyllipoteichoic acid (n=24), linked, unsubstituted | cytosol | 2.7.8.12 | - | -
rxn10301_c: isoheptadecanoyl-lipoteichoic acid synthesis (n=24), linked, glucose substituted | 24 UDP-glucose + Isoheptadecanoyllipoteichoic acid (n=24), linked, unsubstituted ⇌ 24 UDP + Isoheptadecanoyllipoteichoic acid (n=24), linked, glucose substituted | cytosol | 2.4.1.52 | 47715_._171_._peg_._2633 or 47715_._171_._peg_._2634 or 47715_._171_._peg_._3049 or 47715_._171_._peg_._3050 | -
rxn10319_c: isoheptadecanoyl-lipoteichoic acid synthesis (n=24), unlinked, D-alanine substituted | 24 ATP + 24 D-Alanine + Isoheptadecanoyllipoteichoic acid (n=24), linked, unsubstituted → 24 PPi + 24 AMP + 48 H+ + Isoheptadecanoyllipoteichoic acid (n=24), linked, D-alanine substituted | cytosol | - | 47715_._171_._peg_._2328 | -
rxn10310_c: isoheptadecanoyl-lipoteichoic acid synthesis (n=24), linked, N-acetylglucosamine substituted | 24 UDP-N-acetylglucosamine + Isoheptadecanoyllipoteichoic acid (n=24), linked, unsubstituted → 24 UDP + Isoheptadecanoyllipoteichoic acid (n=24), linked, N-acetyl-D-glucosamine | cytosol | 2.7.8.- | - | -
rxn08843_c: Lysophospholipase L2 (2-acylglycerophosphoethanolamine, n-C18:0) | H+ + Glycerophosphoethanolamine + ocdca → H2O + 2-Acyl-sn-glycero-3-phosphoethanolamine (n-C18:0) | cytosol | 3.1.1.5 | - | -
rxn09135_c: Phospholipase A1 (phosphatidylethanolamine, n-C18:0) (periplasm) | H+ + ocdca + 2-Acyl-sn-glycero-3-phosphoethanolamine (n-C18:0) → H2O + phosphatidylethanolamine dioctadecanoyl | cytosol | 3.1.1.32 | - | -
rxn10282_c: stearoyl-UDP-glucosyltransferase (monoglucosyl) | UDP-glucose + 1,2-Diacyl-sn-glycerol dioctadecanoyl → UDP + Monoglucosyl-1,2 distearoylglycerol | cytosol | - | - | -
rxn10273_c: stearoyl-UDP-glucosyltransferase (diglucosyl) | UDP-glucose + Monoglucosyl-1,2 distearoylglycerol → UDP + Diglucosyl-1,2 distearoylglycerol | cytosol | - | - | -
rxn10291_c: stearoyl-lipoteichoic acid synthesis (n=24), linked, unsubstituted | 24 CDPglycerol + Diglucosyl-1,2 distearoylglycerol → 24 CMP + 24 H+ + Stearoyllipoteichoic acid (n=24), linked, unsubstituted | cytosol | 2.7.8.12 | - | -
rxn10300_c: stearoyl-lipoteichoic acid synthesis (n=24), linked, glucose substituted | 24 UDP-glucose + Stearoyllipoteichoic acid (n=24), linked, unsubstituted ⇌ 24 UDP + Stearoyllipoteichoic acid (n=24), linked, glucose substituted | cytosol | 2.4.1.52 | 47715_._171_._peg_._2633 or 47715_._171_._peg_._2634 or 47715_._171_._peg_._3049 or 47715_._171_._peg_._3050 | -
rxn10318_c: stearoyl-lipoteichoic acid synthesis (n=24), unlinked, D-alanine substituted | 24 ATP + 24 D-Alanine + Stearoyllipoteichoic acid (n=24), linked, unsubstituted → 24 PPi + 24 AMP + 48 H+ + Stearoyllipoteichoic acid (n=24), linked, D-alanine substituted | cytosol | - | 47715_._171_._peg_._2328 | -
rxn10309_c: stearoyl-lipoteichoic acid synthesis (n=24), linked, N-acetylglucosamine substituted | 24 UDP-N-acetylglucosamine + Stearoyllipoteichoic acid (n=24), linked, unsubstituted → 24 UDP + Stearoyllipoteichoic acid (n=24), linked, N-acetyl-D-glucosamine | cytosol | 2.7.8.- | - | -
rxn10284_c: anteisoheptadecanoyl-UDP-glucosyltransferase (monoglucosyl) | UDP-glucose + 1,2-Dianteisoheptadecanoyl-sn-glycerol → UDP + Monoglucosyl-1,2 dianteisoheptadecanoylglycerol | cytosol | - | - | -
rxn10275_c: anteisoheptadecanoyl-UDP-glucosyltransferase (diglucosyl) | UDP-glucose + Monoglucosyl-1,2 dianteisoheptadecanoylglycerol → UDP + Diglucosyl-1,2 dianteisoheptadecanoylglycerol | cytosol | - | - | -
rxn10293_c: anteisoheptadecanoyl-lipoteichoic acid synthesis (n=24), linked, unsubstituted | 24 CDPglycerol + Diglucosyl-1,2 dianteisoheptadecanoylglycerol → 24 CMP + 24 H+ + Anteisoheptadecanoyllipoteichoic acid (n=24), linked, unsubstituted | cytosol | 2.7.8.12 | - | -
rxn10302_c: anteisoheptadecanoyl-lipoteichoic acid synthesis (n=24), linked, glucose substituted | 24 UDP-glucose + Anteisoheptadecanoyllipoteichoic acid (n=24), linked, unsubstituted ⇌ 24 UDP + Anteisoheptadecanoyllipoteichoic acid (n=24), linked, glucose substituted | cytosol | 2.4.1.52 | 47715_._171_._peg_._2633 or 47715_._171_._peg_._2634 or 47715_._171_._peg_._3049 or 47715_._171_._peg_._3050 | -
rxn10320_c: anteisoheptadecanoyl-lipoteichoic acid synthesis (n=24), unlinked, D-alanine substituted | 24 ATP + 24 D-Alanine + Anteisoheptadecanoyllipoteichoic acid (n=24), linked, unsubstituted → 24 PPi + 24 AMP + 48 H+ + Anteisoheptadecanoyllipoteichoic acid (n=24), linked, D-alanine substituted | cytosol | - | 47715_._171_._peg_._2328 | -
rxn10311_c: anteisoheptadecanoyl-lipoteichoic acid synthesis (n=24), linked, N-acetylglucosamine substituted | 24 UDP-N-acetylglucosamine + Anteisoheptadecanoyllipoteichoic acid (n=24), linked, unsubstituted → 24 UDP + Anteisoheptadecanoyllipoteichoic acid (n=24), linked, N-acetyl-D-glucosamine | cytosol | 2.7.8.- | - | -
rxn12225_c: 2-octaprenylphenol hydroxylase | O2 + 2 2-Octaprenylphenol → 2 2-Octaprenyl-6-hydroxyphenol | cytosol | - | - | -
rxn08815_c: Lysophospholipase L1 (2-acylglycerophosphoglycerol, n-C18:0) (periplasm) | H+ + ocdca + Glycerophosphoglycerol → H2O + 1-Acyl-sn-glycero-3-phosphoglycerol octadecanoyl | cytosol | 3.1.1.5 | - | -
rxn09163_c: Phospholipase A2 (phosphatidylglycerol, n-C18:0) (periplasm) | H+ + ocdca + 1-Acyl-sn-glycero-3-phosphoglycerol octadecanoyl → H2O + Phosphatidylglycerol dioctadecanoyl | cytosol | 3.1.1.4 | - | -
rxn10336_c: stearoyl-cardiolipin synthase | 2 Phosphatidylglycerol dioctadecanoyl → Glycerol + Stearoylcardiolipin (B. subtilis) | cytosol | - | - | -
rxn00137_c: Adenosine 3',5'-bisphosphate 3'-phosphohydrolase | H2O + Adenosine 3-5-bisphosphate → Phosphate + AMP | cytosol | 3.1.3.7 | - | -
rxn12224_c: 2-octaprenyl-6-methoxyphenol hydroxylase | O2 + 2-Octaprenyl-6-methoxyphenol → H2O + 2-Octaprenyl-6-methoxy-1,4-benzoquinone | cytosol | - | - | -
rxn00953_c: L-Serine hydro-lyase (adding homocysteine) | L-Serine + Homocysteine ⇌ H2O + Cystathionine | cytosol | 4.2.1.22 | 47715_._171_._peg_._1828 or 47715_._171_._peg_._1828 | -
rxn00950_c: Cystathionine L-homocysteine-lyase (deaminating) | H2O + Cystathionine → NH3 + Pyruvate + Homocysteine | cytosol | 4.4.1.8 | 47715_._171_._peg_._1186 | -
rxn11944_c: Methyltransferase | S-Adenosyl-L-methionine + Tetrahydropteroyltri-L-glutamate → S-Adenosyl-homocysteine + H+ + 5-Methyltetrahydropteroyltri-L-glutamate | cytosol | 2.1.1.- | 47715_._171_._peg_._940 | -
rxn13661_c: S-adenosylmethione:2-demthylmenaquinone methyltransferase (menaquinone 7) | S-Adenosyl-homocysteine + H+ + Menaquinone 7 → S-Adenosyl-L-methionine + 2dmmq7 | cytosol | - | - | -
rxn05267_c: 1,4-dihydroxy-2-naphthoate octaprenyltransferase | NADH + CO2 + PPi + H+ + 2dmmq7 → NAD + 1-4-Dihydroxy-2-naphthoate + all-trans-Heptaprenyl diphosphate | cytosol | - | - | -
rxn06672_c: biotin-carboxyl-carrier-protein:carbon-dioxide ligase (ADP-forming) | ATP + H2CO3 + Holo-[carboxylase] ⇌ ADP + Phosphate + H+ + Carboxybiotin-carboxyl-carrier protein | cytosol | 6.3.4.14 | 47715_._171_._peg_._2694 and 47715_._171_._peg_._2696 | -
rxn06673_c: Acetyl-CoA:carbon-dioxide ligase (ADP-forming) | Acetyl-CoA + Carboxybiotin-carboxyl-carrier protein → Malonyl-CoA + Holo-[carboxylase] | cytosol | 6.4.1.2 | 47715_._171_._peg_._2692 and 47715_._171_._peg_._2693 | -
rxn08615_c: glycogen synthase (ADPGlc) | ADPglucose + glycogen(n-1) ⇌ ADP + Glycogen | cytosol | 2.4.1.21 | 47715_._171_._peg_._1552 or 47715_._171_._peg_._7 | -
rxn05740_c: 1,4-alpha-glucan-branching enzyme | Phosphate + Glycogen ⇌ Glucose-1-phosphate + glycogen(n-1) | cytosol | - | 47715_._171_._peg_._1551 | -